O-glycan degradation in Pseudomonas aeruginosa CI27
Subsystem of AGORA2 Pseudomonas aeruginosa CI27, a genome-scale metabolic model of Pseudomonas aeruginosa CI27, version 2.01. It holds 5 reactions and 2 genes.
Reactions are grouped by the subsystem they have in other AGORA2 strains.

1. GD1b synthase
   CMP-N-acetyl-beta-neuraminate(2-) + ganglioside GM1 <-> CMP + GD1b + H+  (cytoplasm)
   Genes: PACI27_RS04840

2. GD2 synthase
   N-Acetyl-D-galactosaminyl-1,4-beta-N-acetylneuraminyl-2,3-alpha-D- galactosyl-1,4-beta-D-glucosylceramide + CMP-N-acetyl-beta-neuraminate(2-) <-> CMP + GD2 + H+  (cytoplasm)
   Genes: PACI27_RS04840

3. GQ1 synthase
   CMP-N-acetyl-beta-neuraminate(2-) + GT1a <-> CMP + GQ1 + H+  (cytoplasm)
   Genes: PACI27_RS04840

4. GT1b synthase
   CMP-N-acetyl-beta-neuraminate(2-) + N-acetylneuraminosyl-D-galactosyl-N-acetyl-D-galactosaminyl-(N-acetylneuraminosyl)-D-galactosyl-D-glucosylceramide dianion <-> CMP + GT1b + H+  (cytoplasm)
   Genes: PACI27_RS04840

5. Sialidase, Cytosol (Neu2)
   GT1b + H2O -> N-acetylneuraminate + GD1b  (cytoplasm)
   Genes: WP_003140034.1